One subsystem of AGORA2 Streptococcus pneumoniae 2070531, a genome-scale metabolic model of Streptococcus pneumoniae 2070531, version 2.01: 54 reactions and 27 genes.

1. Adenylate Kinase, EC 2.7.4.3
   AMP + ATP <=> 2 ADP  (cytosol)
   Genes: 914142.3.214_17.peg
   Rhea 12976; KEGG R00127; MetaNetX MNXR95450

2. adenylate kinase (Inorganic triphosphate), EC 2.7.4.3
   AMP + triphosphate(5-) <=> ADP + Diphosphate  (cytosol)
   Genes: AMCSP14_RS04505
   MetaNetX MNXR480

3. Adentylate Kinase (GTP), EC 2.7.4.10, 2.7.4.4
   AMP + GTP <=> ADP + GDP  (cytosol)
   Genes: 914142.3.214_17.peg
   MetaNetX MNXR95452

4. Adenylate Cyclase, EC 4.6.1.1
   ATP => 3,5-cyclic AMP(1-) + Diphosphate  (cytosol)
   Genes: AMCSP14_RS08335 or AMCSP14_RS08335
   Rhea 15392; KEGG R00089; MetaNetX MNXR95444

5. ADPribose Diphosphatase, EC 3.6.1.13
   ADPribose + H2O => AMP + 2 H+ + alpha-D-Ribose 5-phosphate  (cytosol)
   Genes: AMCSP14_RS07695
   MetaNetX MNXR95480

6. 3, 5-Bisphosphate Nucleotidase, EC 3.1.3.7, 3.1.3.97
   H2O + adenosine 3,5-bismonophosphate(4-) => AMP + phosphate  (cytosol)
   Rhea 10043; KEGG R00188; MetaNetX MNXR96321

7. ATPcytidine 5-Phosphotransferase, EC 2.7.1.213, 2.7.1.48
   ATP + Cytidine => ADP + CMP + H+  (cytosol)
   Genes: AMCSP14_RS08670
   Rhea 24677; KEGG R00513; MetaNetX MNXR97041

8. cytidine kinase (GTP), EC 2.7.1.213, 2.7.1.48
   Cytidine + GTP => CMP + GDP + H+  (cytosol)
   Genes: AMCSP14_RS08670
   Rhea 28165; KEGG R00517; MetaNetX MNXR97042

9. Cytidylate Kinase (CMP), EC 2.7.4.14, 2.7.4.25
   ATP + CMP <=> ADP + CDP  (cytosol)
   Genes: AMCSP14_RS10000
   Rhea 11603; KEGG R00512; MetaNetX MNXR97047

10. adenylate kinase (CTP)
   AMP + CTP <=> ADP + CDP  (cytosol)
   Genes: 914142.3.214_17.peg

11. Nucleoside-Diphosphate Kinase (ATP:CDP), EC 2.7.4.6
   ATP + CDP <=> ADP + CTP  (cytosol)
   Genes: AMCSP14_RS11605
   Rhea 25240; KEGG R00570; MetaNetX MNXR101936

12. ribonucleoside-triphosphate reductase (CTP), EC 1.17.4.2
   CTP + Reduced thioredoxin => dCTP + H2O + Oxidized thioredoxin  (cytosol)
   Genes: AMCSP14_RS04370
   KEGG R02022; MetaNetX MNXR104076

13. adenylate kinase (dCTP)
   AMP + dCTP <=> ADP + dCDP  (cytosol)
   Genes: 914142.3.214_17.peg

14. Cytidylate Kinase (dCMP), EC 2.7.4.13, 2.7.4.14, 2.7.4.25
   ATP + dCMP <=> ADP + dCDP  (cytosol)
   Genes: AMCSP14_RS10000
   Rhea 25097; KEGG R01665; MetaNetX MNXR97053

15. Nucleoside-Diphosphate Kinase (ATP:dCDP), EC 2.7.4.6
   ATP + dCDP <=> ADP + dCTP  (cytosol)
   Genes: AMCSP14_RS11605
   Rhea 27681; KEGG R02326; MetaNetX MNXR101939

16. Ribonucleoside-Diphosphate Reductase (CDP), EC 1.17.4.1
   CDP + Reduced thioredoxin => dCDP + H2O + Oxidized thioredoxin  (cytosol)
   Genes: (AMCSP14_RS14210 or AMCSP14_RS12820) and (AMCSP14_RS12825 or AMCSP14_RS14215) and AMCSP14_RS04235
   KEGG R02024; MetaNetX MNXR104064

17. Deoxyguanylate Kinase (dGMP:ATP), EC 2.7.4.12, 2.7.4.13, 2.7.4.8
   ATP + dGMP <=> ADP + dGDP  (cytosol)
   Genes: AMCSP14_RS10600
   Rhea 12700; KEGG R02090; MetaNetX MNXR97320

18. adenylate kinase (dGTP)
   AMP + dGTP <=> ADP + dGDP  (cytosol)
   Genes: 914142.3.214_17.peg

19. Nucleoside-Diphosphate Kinase (ATP:dGDP), EC 2.7.4.6
   ATP + dGDP <=> ADP + dGTP  (cytosol)
   Genes: AMCSP14_RS11605
   Rhea 27693; KEGG R01857; MetaNetX MNXR96118

20. Deoxyuridine Kinase (ATP:Deoxyuridine), EC 2.7.1.145, 2.7.1.21
   ATP + Deoxyuridine => ADP + dUMP + H+  (cytosol)
   Genes: AMCSP14_RS12725
   Rhea 28209; KEGG R02099; MetaNetX MNXR97817

21. Thymidylate Synthase, EC 2.1.1.45
   dUMP + 5,10-Methylenetetrahydrofolate => 7,8-Dihydrofolate + dTMP  (cytosol)
   Genes: 914142.3.616_20.peg
   KEGG R02101; MetaNetX MNXR104889

22. DTMP Kinase, EC 2.7.4.12, 2.7.4.13, 2.7.4.9
   ATP + dTMP => ADP + dTDP  (cytosol)
   Genes: AMCSP14_RS07415
   Rhea 13520; KEGG R02094; MetaNetX MNXR97804

23. adenylate kinase (dTTP)
   AMP + dTTP <=> ADP + dTDP  (cytosol)
   Genes: 914142.3.214_17.peg

24. Nucleoside-Diphosphate Kinase (ATP:dTDP), EC 2.7.4.6
   ATP + dTDP <=> ADP + dTTP  (cytosol)
   Genes: AMCSP14_RS11605
   Rhea 27685; KEGG R02093; MetaNetX MNXR101937

25. Deoxyuridine Phosphorylase, EC 2.4.2.1, 2.4.2.2, 2.4.2.3, 2.4.2.4
   Deoxyuridine + phosphate <=> 2-Deoxy-D-ribose 1-phosphate + uracil  (cytosol)
   Genes: (AMCSP14_RS07775 or AMCSP14_RS07790) or AMCSP14_RS07820
   Rhea 22827; KEGG R02484; MetaNetX MNXR97818

26. Nucleoside-Diphosphate Kinase (ATP:GDP), EC 2.7.4.6
   ATP + GDP <=> ADP + GTP  (cytosol)
   Genes: AMCSP14_RS11605
   Rhea 27689; KEGG R00330; MetaNetX MNXR96119

27. Nucleoside-Diphosphate Kinase (ATP:UDP), EC 2.7.4.6
   ATP + UDP <=> ADP + UTP  (cytosol)
   Genes: 914142.3.1702_16.peg
   Rhea 25101; KEGG R00156; MetaNetX MNXR101935

28. CTP Synthase (NH3), EC 6.3.4.2
   ATP + Ammonium + UTP => ADP + CTP + 2 H+ + phosphate  (cytosol)
   Genes: AMCSP14_RS05620
   Rhea 16600; KEGG R00571; MetaNetX MNXR96944

29. UTPcytidine 5-phosphotransferase, EC 2.7.1.48
   Cytidine + UTP => CMP + H+ + UDP  (cytosol)
   Genes: AMCSP14_RS08670
   MetaNetX MNXR73672

30. ribonucleoside-triphosphate reductase (UTP), EC 1.17.4.2
   Reduced thioredoxin + UTP => dUTP + H2O + Oxidized thioredoxin  (cytosol)
   Genes: AMCSP14_RS04370
   KEGG R02023; MetaNetX MNXR104079

31. adenylate kinase (dUTP)
   AMP + dUTP <=> ADP + dUDP  (cytosol)
   Genes: 914142.3.214_17.peg

32. Nucleoside-Diphosphate Kinase (ATP:dUDP), EC 2.7.4.6
   ATP + dUDP <=> ADP + dUTP  (cytosol)
   Genes: AMCSP14_RS11605
   Rhea 28585; KEGG R02331; MetaNetX MNXR101938

33. Uridine triphosphate:AMP phosphotransferase, EC 2.7.4.10
   AMP + UTP <=> ADP + UDP  (cytosol)
   Genes: 914142.3.214_17.peg
   MetaNetX MNXR73615

34. guanosine-3,5-bis(diphosphate) 3-diphosphatase, EC 3.1.7.2
   H2O + Guanosine 3,5-bis(diphosphate) => GDP + Diphosphate  (cytosol)
   Genes: AMCSP14_RS14355
   MetaNetX MNXR69771

35. Purine-Nucleoside Phosphorylase (Adenosine), EC 2.4.2.1
   Adenosine + phosphate <=> Adenine + alpha-D-Ribose 1-phosphate  (cytosol)
   Genes: AMCSP14_RS07775 or AMCSP14_RS07790
   Rhea 27645; KEGG R01561; MetaNetX MNXR103343

36. Purine-Nucleoside Phosphorylase (Xanthosine), EC 2.4.2.-, 2.4.2.1
   phosphate + xanthosine <=> alpha-D-Ribose 1-phosphate + Xanthine  (cytosol)
   Genes: AMCSP14_RS07790 or AMCSP14_RS07775
   Rhea 27641; KEGG R02297; MetaNetX MNXR103349

37. Ribonucleoside-Diphosphate Reductase (ADP), EC 1.17.4.1
   ADP + Reduced thioredoxin => dADP + H2O + Oxidized thioredoxin  (cytosol)
   Genes: AMCSP14_RS04235 and (AMCSP14_RS14210 or AMCSP14_RS12820) and (AMCSP14_RS12825 or AMCSP14_RS14215)
   KEGG R02017; MetaNetX MNXR104060

38. adenylate kinase (dATP)
   AMP + dATP <=> ADP + dADP  (cytosol)
   Genes: 914142.3.214_17.peg

39. guanylate kinase (GMPdATP), EC 2.7.4.8
   dATP + GMP <=> dADP + GDP  (cytosol)
   Genes: AMCSP14_RS10600
   MetaNetX MNXR69139

40. Nucleoside-Diphosphate Kinase (ATP:dADP), EC 2.7.4.6
   ATP + dADP <=> ADP + dATP  (cytosol)
   Genes: AMCSP14_RS11605
   Rhea 27677; KEGG R01137; MetaNetX MNXR101940

41. ATP:AMP Phosphotransferase Ec:2.7.4.11
   ATP + dAMP(2-) <=> ADP + dADP  (cytosol)
   Genes: AMCSP14_RS04505
   MetaNetX MNXR68634

42. Ribonucleoside-Diphosphate Reductase (GDP), EC 1.17.4.1
   GDP + Reduced thioredoxin => dGDP + H2O + Oxidized thioredoxin  (cytosol)
   Genes: (AMCSP14_RS14215 or AMCSP14_RS12825) and (AMCSP14_RS14210 or AMCSP14_RS12820) and AMCSP14_RS04235
   KEGG R02019; MetaNetX MNXR104062

43. Ribonucleoside-Diphosphate Reductase (UDP), EC 1.17.4.1
   Reduced thioredoxin + UDP => dUDP + H2O + Oxidized thioredoxin  (cytosol)
   Genes: AMCSP14_RS04235 and (AMCSP14_RS12820 or AMCSP14_RS14210) and (AMCSP14_RS12825 or AMCSP14_RS14215)
   KEGG R02018; MetaNetX MNXR104066

44. ribonucleoside-triphosphate reductase (ATP), EC 1.17.4.2
   ATP + Reduced thioredoxin => dATP + H2O + Oxidized thioredoxin  (cytosol)
   Genes: AMCSP14_RS04370
   KEGG R02014; MetaNetX MNXR104070

45. ribonucleoside-triphosphate reductase (GTP), EC 1.17.4.2
   GTP + Reduced thioredoxin => dGTP + H2O + Oxidized thioredoxin  (cytosol)
   Genes: AMCSP14_RS04370
   KEGG R02020; MetaNetX MNXR104073

46. Thymidine Kinase (ATP:Thymidine), EC 2.7.1.145, 2.7.1.21
   ATP + Thymidine => ADP + dTMP + H+  (cytosol)
   Genes: AMCSP14_RS12725
   KEGG R01567; MetaNetX MNXR104885

47. UMP Kinase, EC 2.7.4.14, 2.7.4.22, 2.7.4.4
   ATP + UMP <=> ADP + UDP  (cytosol)
   KEGG R00158; MetaNetX MNXR105118

48. Adenylosuccinate Synthase, EC 6.3.4.4
   L-aspartate + GTP + IMP => N6-(1,2-Dicarboxyethyl)-AMP + GDP + 2 H+ + phosphate  (cytosol)
   Genes: 914142.3.6.peg
   Rhea 15756; KEGG R01135; MetaNetX MNXR95495

49. ITPcytidine 5-phosphotransferase, EC 2.7.4.14
   Cytidine + ITP(3-) => CMP + H+ + IDP(3-)  (cytosol)
   Genes: AMCSP14_RS10000
   MetaNetX MNXR73711

50. Nucleoside-Diphosphate Kinase (ATP:IDP), EC 2.7.4.6
   ATP + IDP(3-) <=> ADP + ITP(3-)  (cytosol)
   Genes: AMCSP14_RS11605
   Rhea 30350; KEGG R00722; MetaNetX MNXR101941

51. Guanylate Kinase (GMP:ATP), EC 2.7.4.8
   ATP + GMP <=> ADP + GDP  (cytosol)
   Genes: AMCSP14_RS10600
   Rhea 20783; KEGG R00332; MetaNetX MNXR100144

52. GMP Reductase, EC 1.7.1.7
   GMP + 2 H+ + NADPH => IMP + NADP+ + Ammonium  (cytosol)
   Genes: 914142.3.1122.peg
   Rhea 17188; KEGG R01134; MetaNetX MNXR100382

53. IMP Dehydrogenase, EC 1.1.1.205
   H2O + IMP + NAD+ => H+ + NADH + Xanthosine 5-phosphate  (cytosol)
   Genes: 914142.3.1298_19.peg
   Rhea 11711; KEGG R01130; MetaNetX MNXR100830

54. GMP Synthase, EC 6.3.5.2
   ATP + L-glutamine + H2O + Xanthosine 5-phosphate => AMP + L-glutamate + GMP + 2 H+ + Diphosphate  (cytosol)
   Genes: 914142.3.2100_17.peg
   Rhea 11683; KEGG R01231; MetaNetX MNXR100384

Subsystem: Nucleotide interconversion